AGORA 1.03 Paraprevotella clara YIT 11840: Purine catabolism
Organism: Paraprevotella clara YIT 11840
9 reactions and 9 genes.

1. 5aizc decarboxylase
   5-amino-1-(5-phospho-D-ribosyl)imidazole-4-carboxylate + H+ → 5-amino-1-(5-phospho-D-ribosyl)imidazole + CO2  (cytosol)
   Genes: (unknown gene and g.27713.CDS.1292) or g.27713.CDS.1292

2. 5-Nucleotidase (IMP), EC 3.1.3.5, 3.1.3.99
   H2O + IMP → Inosine + phosphate  (cytosol)
   Genes: g.27713.CDS.373 or g.27713.CDS.2722 or g.27713.CDS.295

3. Purine-Nucleoside Phosphorylase (Inosine), EC 2.4.2.1, 2.4.2.15
   Inosine + phosphate ⇌ Hypoxanthine + alpha-D-Ribose 1-phosphate  (cytosol)
   Genes: g.27713.CDS.880 or g.27713.CDS.2873

4. Purine-Nucleoside Phosphorylase (Deoxyinosine), EC 2.4.2.1, 2.4.2.4
   Deoxyinosine + phosphate ⇌ 2-Deoxy-D-ribose 1-phosphate + Hypoxanthine  (cytosol)
   Genes: g.27713.CDS.2873 or g.27713.CDS.880

5. Purine-Nucleoside Phosphorylase (Deoxyadenosine), EC 2.4.2.1
   2-deoxyadenosine + phosphate ⇌ 2-Deoxy-D-ribose 1-phosphate + Adenine  (cytosol)
   Genes: g.27713.CDS.2873 or g.27713.CDS.880

6. Purine-Nucleoside Phosphorylase (Deoxyguanosine), EC 2.4.2.1, 2.4.2.4
   Deoxyguanosine + phosphate ⇌ 2-Deoxy-D-ribose 1-phosphate + Guanine  (cytosol)
   Genes: g.27713.CDS.2873 or g.27713.CDS.880

7. Purine-Nucleoside Phosphorylase (Guanosine), EC 2.4.2.1, 2.4.2.15
   Guanosine + phosphate ⇌ Guanine + alpha-D-Ribose 1-phosphate  (cytosol)
   Genes: g.27713.CDS.880 or g.27713.CDS.2873

8. Ureidoglycine aminohydrolase
   H2O + Ureidoglycine ⇌ Ammonium + (-)-Ureidoglycolate  (cytosol)
   Genes: g.27713.CDS.2825

9. xanthine phosphoribosyltransferase, EC 2.4.2.22, 2.4.2.8
   5-Phospho-alpha-D-ribose 1-diphosphate + Xanthine → Diphosphate + Xanthosine 5-phosphate  (cytosol)
   Genes: g.27713.CDS.1305 or g.27713.CDS.1274